A KEGG organism pathway
Organism: Mycobacterium adipatum (Prokaryotes > Bacteria > Actinomycetota > Mycobacterium)
The steps and any description are KEGG's general ones. This genome's genes are matched to them by orthology.
Only part of this genome's gene assignments is listed here. (part 1 of 3)

Reaction sequence 1
(1) Pyruvate <=> (S)-2-Acetolactate. (S)-2-Acetolactate + CO2 <=> 2 Pyruvate (R00226, EC 2.2.1.6). Catalysed by acetolactate synthase I/II/III large subunit: A7U43_20450; acetolactate synthase I/III small subunit: A7U43_20445.
(2) (S)-2-Acetolactate <=> 3-Hydroxy-3-methyl-2-oxobutanoic acid (R05071, EC 1.1.1.86). Catalysed by ketol-acid reductoisomerase: A7U43_20440.
(3) 3-Hydroxy-3-methyl-2-oxobutanoic acid <=> (R)-2,3-Dihydroxy-3-methylbutanoate. (R)-2,3-Dihydroxy-3-methylbutanoate + NADP+ <=> 3-Hydroxy-3-methyl-2-oxobutanoic acid + NADPH + H+ (R04440, EC 1.1.1.86). Catalysed by ketol-acid reductoisomerase: A7U43_20440.
Alternative to steps 2-3: (S)-2-Acetolactate => (R)-2,3-Dihydroxy-3-methylbutanoate. (R)-2,3-Dihydroxy-3-methylbutanoate + NADP+ <=> (S)-2-Acetolactate + NADPH + H+ (R04439, EC 1.1.1.86). Catalysed by ketol-acid reductoisomerase: A7U43_20440.
(4) (R)-2,3-Dihydroxy-3-methylbutanoate <=> 3-Methyl-2-oxobutanoic acid. (R)-2,3-Dihydroxy-3-methylbutanoate <=> 3-Methyl-2-oxobutanoic acid + H2O (R04441, EC 4.2.1.9). Catalysed by dihydroxy-acid dehydratase: A7U43_01370, A7U43_16900.
(5) 3-Methyl-2-oxobutanoic acid <=> L-Valine. L-Valine + 2-Oxoglutarate <=> 3-Methyl-2-oxobutanoic acid + L-Glutamate (R01214, EC 2.6.1.42). Catalysed by branched-chain amino acid aminotransferase: A7U43_13530, A7U43_27130.
(6) New starting compound: 2-Oxobutanoate <=> (S)-2-Aceto-2-hydroxybutanoate. Pyruvate + 2-Oxobutanoate <=> (S)-2-Aceto-2-hydroxybutanoate + CO2 (R08648, EC 2.2.1.6). Catalysed by acetolactate synthase I/II/III large subunit: A7U43_20450; acetolactate synthase I/III small subunit: A7U43_20445.
(7) (S)-2-Aceto-2-hydroxybutanoate <=> (R)-3-Hydroxy-3-methyl-2-oxopentanoate (R05069, EC 1.1.1.86). Catalysed by ketol-acid reductoisomerase: A7U43_20440.
(8) (R)-3-Hydroxy-3-methyl-2-oxopentanoate <=> (R)-2,3-Dihydroxy-3-methylpentanoate. (R)-2,3-Dihydroxy-3-methylpentanoate + NADP+ <=> (R)-3-Hydroxy-3-methyl-2-oxopentanoate + NADPH + H+ (R05068, EC 1.1.1.86). Catalysed by ketol-acid reductoisomerase: A7U43_20440.
(9) (R)-2,3-Dihydroxy-3-methylpentanoate <=> (S)-3-Methyl-2-oxopentanoic acid. (R)-2,3-Dihydroxy-3-methylpentanoate <=> (S)-3-Methyl-2-oxopentanoic acid + H2O (R05070, EC 4.2.1.9). Catalysed by dihydroxy-acid dehydratase: A7U43_01370, A7U43_16900.
(10) (S)-3-Methyl-2-oxopentanoic acid <=> L-Isoleucine. L-Isoleucine + 2-Oxoglutarate <=> (S)-3-Methyl-2-oxopentanoic acid + L-Glutamate (R02199, EC 2.6.1.42). Catalysed by branched-chain amino acid aminotransferase: A7U43_13530, A7U43_27130.

Reaction sequence 2
(1) 5-Phospho-alpha-D-ribose 1-diphosphate <=> 1-(5-Phospho-D-ribosyl)-ATP. 1-(5-Phospho-D-ribosyl)-ATP + Diphosphate <=> ATP + 5-Phospho-alpha-D-ribose 1-diphosphate (R01071, EC 2.4.2.17). Catalysed by ATP phosphoribosyltransferase: A7U43_16780.
(2) 1-(5-Phospho-D-ribosyl)-ATP <=> Phosphoribosyl-AMP. 1-(5-Phospho-D-ribosyl)-ATP + H2O <=> Phosphoribosyl-AMP + Diphosphate (R04035, EC 3.6.1.31). Catalysed by phosphoribosyl-ATP pyrophosphohydrolase: A7U43_16785.
(3) Phosphoribosyl-AMP <=> 5-(5-Phospho-D-ribosylaminoformimino)-1-(5-phosphoribosyl)-imidazole-4-carboxamide. Phosphoribosyl-AMP + H2O <=> 5-(5-Phospho-D-ribosylaminoformimino)-1-(5-phosphoribosyl)-imidazole-4-carboxamide (R04037, EC 3.5.4.19). Catalysed by phosphoribosyl-AMP cyclohydrolase: A7U43_16990.
(4) 5-(5-Phospho-D-ribosylaminoformimino)-1-(5-phosphoribosyl)-imidazole-4-carboxamide <=> N-(5'-Phospho-D-1'-ribulosylformimino)-5-amino-1-(5''-phospho-D-ribosyl)-4-imidazolecarboxamide (R04640, EC 5.3.1.16). Catalysed by phosphoribosyl isomerase A: A7U43_17005.
(5) N-(5'-Phospho-D-1'-ribulosylformimino)-5-amino-1-(5''-phospho-D-ribosyl)-4-imidazolecarboxamide <=> D-erythro-1-(Imidazol-4-yl)glycerol 3-phosphate. N-(5'-Phospho-D-1'-ribulosylformimino)-5-amino-1-(5''-phospho-D-ribosyl)-4-imidazolecarboxamide + L-Glutamine <=> D-erythro-1-(Imidazol-4-yl)glycerol 3-phosphate + 1-(5'-Phosphoribosyl)-5-amino-4-imidazolecarboxamide + L-Glutamate (R04558, EC 4.3.2.10). Catalysed by imidazole glycerol-phosphate synthase subunit HisF: A7U43_16995; imidazole glycerol-phosphate synthase subunit HisH: A7U43_17010.
(6) D-erythro-1-(Imidazol-4-yl)glycerol 3-phosphate <=> 3-(Imidazol-4-yl)-2-oxopropyl phosphate. D-erythro-1-(Imidazol-4-yl)glycerol 3-phosphate <=> 3-(Imidazol-4-yl)-2-oxopropyl phosphate + H2O (R03457, EC 4.2.1.19). Catalysed by imidazoleglycerol-phosphate dehydratase: A7U43_17015.
(7) 3-(Imidazol-4-yl)-2-oxopropyl phosphate <=> L-Histidinol phosphate. L-Histidinol phosphate + 2-Oxoglutarate <=> 3-(Imidazol-4-yl)-2-oxopropyl phosphate + L-Glutamate (R03243, EC 2.6.1.9). Catalysed by histidinol-phosphate aminotransferase: A7U43_04985, A7U43_13335, A7U43_17020.
(8) L-Histidinol phosphate <=> L-Histidinol. L-Histidinol phosphate + H2O <=> L-Histidinol + Orthophosphate (R03013, EC 3.1.3.15). Catalysed by histidinol-phosphatase: A7U43_22150.
(9) L-Histidinol <=> L-Histidinal. L-Histidinol + NAD+ <=> L-Histidinal + NADH + H+ (R03012, EC 1.1.1.23). Catalysed by histidinol dehydrogenase: A7U43_17025.
(10) L-Histidinal <=> L-Histidine. L-Histidinal + H2O + NAD+ <=> L-Histidine + NADH + H+ (R01163, EC 1.1.1.23). Catalysed by histidinol dehydrogenase: A7U43_17025.

Reaction sequence 3
(1) D-Glyceraldehyde 3-phosphate + Pyruvate <=> 1-Deoxy-D-xylulose 5-phosphate. Pyruvate + D-Glyceraldehyde 3-phosphate <=> 1-Deoxy-D-xylulose 5-phosphate + CO2 (R05636, EC 2.2.1.7). Catalysed by 1-deoxy-D-xylulose-5-phosphate synthase: A7U43_18540.
(2) 1-Deoxy-D-xylulose 5-phosphate <=> 2-C-Methyl-D-erythritol 4-phosphate. 2-C-Methyl-D-erythritol 4-phosphate + NADP+ <=> 1-Deoxy-D-xylulose 5-phosphate + NADPH + H+ (R05688, EC 1.1.1.267). Catalysed by 1-deoxy-D-xylulose-5-phosphate reductoisomerase: A7U43_19590.
(3) 2-C-Methyl-D-erythritol 4-phosphate <=> 4-(Cytidine 5'-diphospho)-2-C-methyl-D-erythritol. 2-C-Methyl-D-erythritol 4-phosphate + CTP <=> 4-(Cytidine 5'-diphospho)-2-C-methyl-D-erythritol + Diphosphate (R05633, EC 2.7.7.60). Catalysed by 2-C-methyl-D-erythritol 4-phosphate cytidylyltransferase: A7U43_11570, A7U43_11575.
(4) 4-(Cytidine 5'-diphospho)-2-C-methyl-D-erythritol <=> 2-Phospho-4-(cytidine 5'-diphospho)-2-C-methyl-D-erythritol. 4-(Cytidine 5'-diphospho)-2-C-methyl-D-erythritol + ATP <=> 2-Phospho-4-(cytidine 5'-diphospho)-2-C-methyl-D-erythritol + ADP (R05634, EC 2.7.1.148). Catalysed by 4-diphosphocytidyl-2-C-methyl-D-erythritol kinase: A7U43_24080.
(5) 2-Phospho-4-(cytidine 5'-diphospho)-2-C-methyl-D-erythritol <=> 2-C-Methyl-D-erythritol 2,4-cyclodiphosphate. 2-Phospho-4-(cytidine 5'-diphospho)-2-C-methyl-D-erythritol <=> 2-C-Methyl-D-erythritol 2,4-cyclodiphosphate + CMP (R05637, EC 4.6.1.12). Catalysed by 2-C-methyl-D-erythritol 2,4-cyclodiphosphate synthase: A7U43_06470.
(6) 2-C-Methyl-D-erythritol 2,4-cyclodiphosphate <=> 1-Hydroxy-2-methyl-2-butenyl 4-diphosphate. 2-C-Methyl-D-erythritol 2,4-cyclodiphosphate + 2 Reduced ferredoxin <=> 1-Hydroxy-2-methyl-2-butenyl 4-diphosphate + H2O + 2 Oxidized ferredoxin (R08689, EC 1.17.7.1). Catalysed by (E)-4-hydroxy-3-methylbut-2-enyl-diphosphate synthase: A7U43_19580. Alternatively: 1-Hydroxy-2-methyl-2-butenyl 4-diphosphate + H2O + Oxidized flavodoxin <=> 2-C-Methyl-D-erythritol 2,4-cyclodiphosphate + Reduced flavodoxin (R10859, EC 1.17.7.3). Catalysed by (E)-4-hydroxy-3-methylbut-2-enyl-diphosphate synthase: A7U43_19580.
(7) 1-Hydroxy-2-methyl-2-butenyl 4-diphosphate <=> Isopentenyl diphosphate. 1-Hydroxy-2-methyl-2-butenyl 4-diphosphate + 2 Reduced ferredoxin + 2 H+ <=> Isopentenyl diphosphate + 2 Oxidized ferredoxin + H2O (R05884, EC 1.17.7.4). Catalysed by 4-hydroxy-3-methylbut-2-en-1-yl diphosphate reductase: A7U43_09360.
(8) Isopentenyl diphosphate <=> Dimethylallyl diphosphate (R01123, EC 5.3.3.2). Catalysed by isopentenyl-diphosphate Delta-isomerase: A7U43_20040, A7U43_24580.

Reaction sequence 4
(1) L-Glutamyl-tRNA(Glu) <=> (S)-4-Amino-5-oxopentanoate. L-Glutamyl-tRNA(Glu) + NADPH + H+ <=> (S)-4-Amino-5-oxopentanoate + tRNA(Glu) + NADP+ (R04109, EC 1.2.1.70). Catalysed by glutamyl-tRNA reductase: A7U43_26405.
(2) (S)-4-Amino-5-oxopentanoate <=> 5-Aminolevulinate. 5-Aminolevulinate <=> (S)-4-Amino-5-oxopentanoate (R02272, EC 5.4.3.8). Catalysed by glutamate-1-semialdehyde 2,1-aminomutase: A7U43_26340.
(3) 5-Aminolevulinate <=> Porphobilinogen. 2 5-Aminolevulinate <=> Porphobilinogen + 2 H2O (R00036, EC 4.2.1.24). Catalysed by porphobilinogen synthase: A7U43_26390.
(4) Porphobilinogen <=> Hydroxymethylbilane. 4 Porphobilinogen + H2O <=> Hydroxymethylbilane + 4 Ammonia (R00084, EC 2.5.1.61). Catalysed by hydroxymethylbilane synthase: A7U43_26400.
(5) Hydroxymethylbilane <=> Uroporphyrinogen III. Hydroxymethylbilane <=> Uroporphyrinogen III + H2O (R03165, EC 4.2.1.75). Catalysed by uroporphyrinogen-III synthase: A7U43_00895; uroporphyrinogen III methyltransferase / synthase: A7U43_26395.
(6) Uroporphyrinogen III <=> Precorrin 2. 2 S-Adenosyl-L-methionine + Uroporphyrinogen III <=> 2 S-Adenosyl-L-homocysteine + Precorrin 2 (R03194, EC 2.1.1.107). Catalysed by uroporphyrin-III C-methyltransferase / precorrin-2 dehydrogenase / sirohydrochlorin ferrochelatase: A7U43_19410, A7U43_24715; uroporphyrinogen III methyltransferase / synthase: A7U43_26395.
(7) Precorrin 2 <=> Sirohydrochlorin. Precorrin 2 + NAD+ <=> Sirohydrochlorin + NADH + H+ (R03947, EC 1.3.1.76). Catalysed by uroporphyrin-III C-methyltransferase / precorrin-2 dehydrogenase / sirohydrochlorin ferrochelatase: A7U43_19410, A7U43_24715.
(8) Sirohydrochlorin <=> Siroheme. Siroheme + 2 H+ <=> Fe2+ + Sirohydrochlorin (R02864, EC 4.99.1.4). Catalysed by uroporphyrin-III C-methyltransferase / precorrin-2 dehydrogenase / sirohydrochlorin ferrochelatase: A7U43_19410, A7U43_24715.

Reaction sequence 5
(1) Phosphoenolpyruvate + D-Erythrose 4-phosphate <=> 2-Dehydro-3-deoxy-D-arabino-heptonate 7-phosphate. Phosphoenolpyruvate + D-Erythrose 4-phosphate + H2O <=> 2-Dehydro-3-deoxy-D-arabino-heptonate 7-phosphate + Orthophosphate (R01826, EC 2.5.1.54). Catalysed by 3-deoxy-7-phosphoheptulonate synthase: A7U43_13705, A7U43_18440.
(2) 2-Dehydro-3-deoxy-D-arabino-heptonate 7-phosphate <=> 3-Dehydroquinate. 2-Dehydro-3-deoxy-D-arabino-heptonate 7-phosphate <=> 3-Dehydroquinate + Orthophosphate (R03083, EC 4.2.3.4). Catalysed by 3-dehydroquinate synthase: A7U43_17845.
(3) 3-Dehydroquinate <=> 3-Dehydroshikimate. 3-Dehydroquinate <=> 3-Dehydroshikimate + H2O (R03084, EC 4.2.1.10). Catalysed by 3-dehydroquinate dehydratase II: A7U43_22815.
(4) 3-Dehydroshikimate <=> Shikimate. Shikimate + NADP+ <=> 3-Dehydroshikimate + NADPH + H+ (R02413, EC 1.1.1.25). Catalysed by shikimate dehydrogenase: A7U43_24170.
(5) Shikimate <=> Shikimate 3-phosphate. ATP + Shikimate <=> ADP + Shikimate 3-phosphate (R02412, EC 2.7.1.71). Catalysed by shikimate kinase: A7U43_17850.
(6) Shikimate 3-phosphate <=> 5-O-(1-Carboxyvinyl)-3-phosphoshikimate. Phosphoenolpyruvate + Shikimate 3-phosphate <=> Orthophosphate + 5-O-(1-Carboxyvinyl)-3-phosphoshikimate (R03460, EC 2.5.1.19). Catalysed by 3-phosphoshikimate 1-carboxyvinyltransferase: A7U43_22910.
(7) 5-O-(1-Carboxyvinyl)-3-phosphoshikimate <=> Chorismate. 5-O-(1-Carboxyvinyl)-3-phosphoshikimate <=> Chorismate + Orthophosphate (R01714, EC 4.2.3.5). Catalysed by chorismate synthase: A7U43_17855.

Reaction sequence 6
(1) Acetyl-CoA + Oxaloacetate <=> Citrate. Citrate + CoA <=> Acetyl-CoA + H2O + Oxaloacetate (R00351, EC 2.3.3.1). Catalysed by citrate synthase: A7U43_08235, A7U43_08255.
(2) Citrate <=> cis-Aconitate. Citrate <=> cis-Aconitate + H2O (R01325, EC 4.2.1.3). Catalysed by aconitate hydratase A / 2-methylisocitrate dehydratase: A7U43_17375.
(3) cis-Aconitate <=> Isocitrate. Isocitrate <=> cis-Aconitate + H2O (R01900, EC 4.2.1.3). Catalysed by aconitate hydratase A / 2-methylisocitrate dehydratase: A7U43_17375.
(4) Isocitrate <=> Glyoxylate. Isocitrate <=> Succinate + Glyoxylate (R00479, EC 4.1.3.1). Catalysed by isocitrate/methylisocitrate lyase: A7U43_14790, A7U43_26580.
(5) Acetyl-CoA + Glyoxylate <=> (S)-Malate. (S)-Malate + CoA <=> Acetyl-CoA + H2O + Glyoxylate (R00472, EC 2.3.3.9). Catalysed by malate synthase: A7U43_15175.
(6) (S)-Malate <=> Oxaloacetate. (S)-Malate + NAD+ <=> Oxaloacetate + NADH + H+ (R00342, EC 1.1.1.37). Catalysed by malate dehydrogenase: A7U43_15305.

Reaction sequence 7
(1) L-Aspartate <=> 4-Phospho-L-aspartate. ATP + L-Aspartate <=> ADP + 4-Phospho-L-aspartate (R00480, EC 2.7.2.4). Catalysed by aspartate kinase: A7U43_05370.
(2) 4-Phospho-L-aspartate <=> L-Aspartate 4-semialdehyde. L-Aspartate 4-semialdehyde + Orthophosphate + NADP+ <=> 4-Phospho-L-aspartate + NADPH + H+ (R02291, EC 1.2.1.11). Catalysed by aspartate-semialdehyde dehydrogenase: A7U43_05375.
(3) L-Aspartate 4-semialdehyde <=> L-Homoserine. L-Homoserine + NAD+ <=> L-Aspartate 4-semialdehyde + NADH + H+ (R01773, EC 1.1.1.3). Catalysed by homoserine dehydrogenase: A7U43_10620. Alternatively: L-Homoserine + NADP+ <=> L-Aspartate 4-semialdehyde + NADPH + H+ (R01775, EC 1.1.1.3). Catalysed by homoserine dehydrogenase: A7U43_10620.
(4) L-Homoserine <=> O-Phospho-L-homoserine. ATP + L-Homoserine <=> ADP + O-Phospho-L-homoserine (R01771, EC 2.7.1.39). Catalysed by homoserine kinase: A7U43_10630.
(5) O-Phospho-L-homoserine <=> L-Threonine. O-Phospho-L-homoserine + H2O <=> L-Threonine + Orthophosphate (R01466, EC 4.2.3.1). Catalysed by threonine synthase: A7U43_10625.

Reaction sequence 8 (genes listed for only part of it)
(1) Geranylgeranyl diphosphate <=> Prephytoene diphosphate. 2 Geranylgeranyl diphosphate <=> Diphosphate + Prephytoene diphosphate (R02065, EC 2.5.1.32). Catalysed by 15-cis-phytoene synthase: A7U43_24560.
(2) Prephytoene diphosphate <=> 15-cis-Phytoene. Prephytoene diphosphate <=> Diphosphate + 15-cis-Phytoene (R04218, EC 2.5.1.32). Catalysed by 15-cis-phytoene synthase: A7U43_24560.
(3) 15-cis-Phytoene <=> 15,9'-dicis-Phytofluene. Reaction R09653.
(4) 15,9'-dicis-Phytofluene <=> 9,15,9'-tricis-zeta-Carotene. Reaction R09654.
(5) 9,15,9'-tricis-zeta-Carotene <=> 9,9'-dicis-zeta-Carotene. Reaction R09655.
(6) 9,9'-dicis-zeta-Carotene <=> 7,9,9'-tricis-Neurosporene. Reaction R09656.
(7) 7,9,9'-tricis-Neurosporene <=> 7,9,7',9'-tetracis-Lycopene. Reaction R09658.
(8) 7,9,7',9'-tetracis-Lycopene <=> Lycopene. Reaction R07512.
(9) From the product of step 2: 15-cis-Phytoene <=> all-trans-Phytofluene. 15-cis-Phytoene + Acceptor <=> all-trans-Phytofluene + Reduced acceptor (R09692, EC 1.3.99.28, 1.3.99.29, 1.3.99.31). Catalysed by phytoene desaturase: A7U43_24555.
(10) all-trans-Phytofluene <=> all-trans-zeta-Carotene. all-trans-Phytofluene + Acceptor <=> all-trans-zeta-Carotene + Reduced acceptor (R04787, EC 1.3.99.28, 1.3.99.29, 1.3.99.31). Catalysed by phytoene desaturase: A7U43_24555.
(11) all-trans-zeta-Carotene <=> all-trans-Neurosporene. all-trans-zeta-Carotene + Reduced acceptor + Oxygen <=> all-trans-Neurosporene + 2 H2O + Acceptor (R04798, EC 1.3.99.26, 1.3.99.28, 1.3.99.31). Catalysed by phytoene desaturase: A7U43_24555.
(12) all-trans-Neurosporene <=> Lycopene. all-trans-Neurosporene + Reduced acceptor + Oxygen <=> Lycopene + Acceptor + 2 H2O (R04800, EC 1.3.99.26, 1.3.99.31). Catalysed by phytoene desaturase: A7U43_24555.

Reaction sequence 9
(1) Ammonia <=> L-Glutamine. ATP + L-Glutamate + Ammonia <=> ADP + Orthophosphate + L-Glutamine (R00253, EC 6.3.1.2). Catalysed by glutamine synthetase: A7U43_05360, A7U43_12025, A7U43_13425, A7U43_13465, A7U43_15445, A7U43_19535, A7U43_22010.
(2) L-Glutamine <=> Carbamoyl phosphate. 2 ATP + L-Glutamine + HCO3- + H2O <=> 2 ADP + Orthophosphate + L-Glutamate + Carbamoyl phosphate (R00575, EC 6.3.5.5). Catalysed by carbamoyl-phosphate synthase large subunit: A7U43_17785; carbamoyl-phosphate synthase small subunit: A7U43_17790.
(3) Carbamoyl phosphate <=> L-Citrulline. Carbamoyl phosphate + L-Ornithine <=> Orthophosphate + L-Citrulline (R01398, EC 2.1.3.3). Catalysed by ornithine carbamoyltransferase: A7U43_14430, A7U43_18025.
(4) L-Citrulline <=> N-(L-Arginino)succinate. ATP + L-Citrulline + L-Aspartate <=> AMP + Diphosphate + N-(L-Arginino)succinate (R01954, EC 6.3.4.5). Catalysed by argininosuccinate synthase: A7U43_14440.
(5) N-(L-Arginino)succinate <=> L-Arginine. N-(L-Arginino)succinate <=> Fumarate + L-Arginine (R01086, EC 4.3.2.1). Catalysed by argininosuccinate lyase: A7U43_14445.
(6) L-Arginine <=> CO2 + Ammonia. L-Arginine + 2 H2O <=> L-Ornithine + CO2 + 2 Ammonia (R13308, EC 3.5.3.27). Catalysed by arginine dihydrolase: A7U43_25350.

Reaction sequence 10
(1) 3-Methyl-2-oxobutanoic acid + Acetyl-CoA <=> alpha-Isopropylmalate. alpha-Isopropylmalate + CoA <=> Acetyl-CoA + 3-Methyl-2-oxobutanoic acid + H2O (R01213, EC 2.3.3.13). Catalysed by 2-isopropylmalate synthase: A7U43_05310.
(2) alpha-Isopropylmalate <=> (2R,3S)-3-Isopropylmalate. alpha-Isopropylmalate <=> 2-Isopropylmaleate + H2O (R03968, EC 4.2.1.33). Catalysed by 3-isopropylmalate/(R)-2-methylmalate dehydratase large subunit: A7U43_20360; 3-isopropylmalate/(R)-2-methylmalate dehydratase small subunit: A7U43_20355. Then: (2R,3S)-3-Isopropylmalate <=> 2-Isopropylmaleate + H2O (R04001, EC 4.2.1.33). Catalysed by 3-isopropylmalate/(R)-2-methylmalate dehydratase large subunit: A7U43_20360; 3-isopropylmalate/(R)-2-methylmalate dehydratase small subunit: A7U43_20355.
(3) (2R,3S)-3-Isopropylmalate => 4-Methyl-2-oxopentanoate. (2R,3S)-3-Isopropylmalate + NAD+ <=> (2S)-2-Isopropyl-3-oxosuccinate + NADH + H+ (R04426, EC 1.1.1.85). Catalysed by 3-isopropylmalate dehydrogenase: A7U43_20420. Then: 4-Methyl-2-oxopentanoate + CO2 <=> (2S)-2-Isopropyl-3-oxosuccinate (R01652). Non-enzymatic.

Reaction sequence 11
(1) D-Glucose 1-phosphate <=> dTDP-glucose. dTTP + D-Glucose 1-phosphate <=> Diphosphate + dTDP-glucose (R02328, EC 2.7.7.24). Catalysed by glucose-1-phosphate thymidylyltransferase: A7U43_00025, A7U43_27560.
(2) dTDP-glucose <=> dTDP-4-oxo-6-deoxy-D-glucose. dTDP-glucose <=> dTDP-4-oxo-6-deoxy-D-glucose + H2O (R06513, EC 4.2.1.46). Catalysed by dTDP-glucose 4,6-dehydratase: A7U43_24910.
(3) dTDP-4-oxo-6-deoxy-D-glucose <=> dTDP-4-dehydro-beta-L-rhamnose (R06514, EC 5.1.3.13). Catalysed by dTDP-4-dehydrorhamnose 3,5-epimerase: A7U43_24915.
(4) dTDP-4-dehydro-beta-L-rhamnose <=> dTDP-L-rhamnose. dTDP-L-rhamnose + NADP+ <=> dTDP-4-dehydro-beta-L-rhamnose + NADPH + H+ (R02777, EC 1.1.1.133). Catalysed by dTDP-4-dehydrorhamnose reductase: A7U43_23080.

Reaction sequence 12
(1) Dimethylallyl diphosphate + Isopentenyl diphosphate <=> Geranyl diphosphate. Dimethylallyl diphosphate + Isopentenyl diphosphate <=> Diphosphate + Geranyl diphosphate (R01658, EC 2.5.1.1). Catalysed by geranylgeranyl diphosphate synthase, type I: A7U43_13725, A7U43_24550.
(2) Geranyl diphosphate + Isopentenyl diphosphate <=> trans,trans-Farnesyl diphosphate. Geranyl diphosphate + Isopentenyl diphosphate <=> Diphosphate + trans,trans-Farnesyl diphosphate (R02003, EC 2.5.1.10). Catalysed by geranylgeranyl diphosphate synthase, type I: A7U43_13725, A7U43_24550.
(3) trans,trans-Farnesyl diphosphate + Isopentenyl diphosphate <=> Geranylgeranyl diphosphate. trans,trans-Farnesyl diphosphate + Isopentenyl diphosphate <=> Diphosphate + Geranylgeranyl diphosphate (R02061, EC 2.5.1.29). Catalysed by geranylgeranyl diphosphate synthase, type I: A7U43_13725, A7U43_24550.

Reaction sequence 13
(1) L-Glutamate + L-Cysteine => gamma-L-Glutamyl-L-cysteine. ATP + L-Glutamate + L-Cysteine <=> ADP + Orthophosphate + gamma-L-Glutamyl-L-cysteine (R00894, EC 6.3.2.2). Catalysed by glutamate---cysteine ligase: A7U43_05420.
(2) New starting compound: L-Histidine => Hercynine. L-Histidine + 3 S-Adenosyl-L-methionine + H+ <=> Hercynine + 3 S-Adenosyl-L-homocysteine (R01169, EC 2.1.1.44). Catalysed by L-histidine Nalpha-methyltransferase: A7U43_05435.
(3) gamma-L-Glutamyl-L-cysteine + Hercynine => gamma-L-Glutamyl-S-(hercyn-2-yl)-L-cysteine S-oxide. Hercynine + gamma-L-Glutamyl-L-cysteine + Oxygen <=> gamma-L-Glutamyl-S-(hercyn-2-yl)-L-cysteine S-oxide + H2O (R11013, EC 1.14.99.50). Catalysed by gamma-glutamyl hercynylcysteine S-oxide synthase: A7U43_05425.
(4) gamma-L-Glutamyl-S-(hercyn-2-yl)-L-cysteine S-oxide => S-(Hercyn-2-yl)-L-cysteine S-oxide. gamma-L-Glutamyl-S-(hercyn-2-yl)-L-cysteine S-oxide + H2O <=> S-(Hercyn-2-yl)-L-cysteine S-oxide + L-Glutamate (R11021, EC 3.5.1.118). Catalysed by gamma-glutamyl hercynylcysteine S-oxide hydrolase: A7U43_05430.
(5) S-(Hercyn-2-yl)-L-cysteine S-oxide => Ergothioneine. S-(Hercyn-2-yl)-L-cysteine S-oxide + Reduced acceptor <=> Ergothioneine + Pyruvate + Ammonia + Acceptor (R11023, EC 4.4.1.36). Catalysed by hercynylcysteine S-oxide lyase: A7U43_05440.

Reaction sequence 14 (genes listed for only part of it)
(1) L-Glutamate <=> L-Glutamyl-tRNA(Glu). tRNA(Glu) + L-Glutamate + ATP <=> L-Glutamyl-tRNA(Glu) + Diphosphate + AMP (R05578, EC 6.1.1.17). Catalysed by glutamyl-tRNA synthetase: A7U43_05170, A7U43_20390.
(2) L-Glutamyl-tRNA(Glu) <=> (S)-4-Amino-5-oxopentanoate. Reaction R04109 (A7U43_26405), as in step 1 of reaction sequence 4.
(3) (S)-4-Amino-5-oxopentanoate <=> 5-Aminolevulinate. Reaction R02272 (A7U43_26340), as in step 2 of reaction sequence 4.
(4) 5-Aminolevulinate <=> Porphobilinogen. Reaction R00036 (A7U43_26390), as in step 3 of reaction sequence 4.
(5) Porphobilinogen <=> Hydroxymethylbilane. Reaction R00084 (A7U43_26400), as in step 4 of reaction sequence 4.
(6) Hydroxymethylbilane <=> Uroporphyrinogen III. Reaction R03165 (A7U43_00895, A7U43_26395), as in step 5 of reaction sequence 4.
(7) Uroporphyrinogen III <=> Coproporphyrinogen III. Uroporphyrinogen III <=> Coproporphyrinogen III + 4 CO2 (R03197, EC 4.1.1.37). Catalysed by uroporphyrinogen decarboxylase: A7U43_18520.
(8) Coproporphyrinogen III <=> Protoporphyrinogen IX. Reaction R03220 or R06895.
(9) Protoporphyrinogen IX <=> Protoporphyrin. Protoporphyrinogen IX + 3 Oxygen <=> Protoporphyrin + 3 Hydrogen peroxide (R03222, EC 1.3.3.4). Catalysed by protoporphyrinogen/coproporphyrinogen III oxidase: A7U43_18515.
(10) Protoporphyrin <=> Heme. Protoporphyrin + Fe2+ <=> Heme + 2 H+ (R00310, EC 4.98.1.1). Catalysed by protoporphyrin/coproporphyrin ferrochelatase: A7U43_17320.

Reaction sequence 15 (genes listed for only part of it)
(1) GTP <=> 2,5-Diamino-6-(5-phospho-D-ribosylamino)pyrimidin-4(3H)-one. GTP + 4 H2O <=> Formate + 2,5-Diamino-6-(5-phospho-D-ribosylamino)pyrimidin-4(3H)-one + 2 Orthophosphate (R00425, EC 3.5.4.25). Catalysed by 3,4-dihydroxy 2-butanone 4-phosphate synthase / GTP cyclohydrolase II: A7U43_17655.
(2) 2,5-Diamino-6-(5-phospho-D-ribosylamino)pyrimidin-4(3H)-one <=> 5-Amino-6-(5'-phosphoribosylamino)uracil. 2,5-Diamino-6-(5-phospho-D-ribosylamino)pyrimidin-4(3H)-one + H2O <=> 5-Amino-6-(5'-phosphoribosylamino)uracil + Ammonia (R03459, EC 3.5.4.26). Catalysed by diaminohydroxyphosphoribosylaminopyrimidine deaminase / 5-amino-6-(5-phosphoribosylamino)uracil reductase: A7U43_17695.
(3) 5-Amino-6-(5'-phosphoribosylamino)uracil <=> 5-Amino-6-(5'-phospho-D-ribitylamino)uracil. 5-Amino-6-(5'-phospho-D-ribitylamino)uracil + NADP+ <=> 5-Amino-6-(5'-phosphoribosylamino)uracil + NADPH + H+ (R03458, EC 1.1.1.193). Catalysed by diaminohydroxyphosphoribosylaminopyrimidine deaminase / 5-amino-6-(5-phosphoribosylamino)uracil reductase: A7U43_17695.
(4) 5-Amino-6-(5'-phospho-D-ribitylamino)uracil <=> 5-Amino-6-(1-D-ribitylamino)uracil. Reaction R07280.
(5) New starting compound: D-Ribulose 5-phosphate <=> L-3,4-Dihydroxybutan-2-one 4-phosphate. D-Ribulose 5-phosphate <=> L-3,4-Dihydroxybutan-2-one 4-phosphate + Formate (R07281, EC 4.1.99.12). Catalysed by 3,4-dihydroxy 2-butanone 4-phosphate synthase / GTP cyclohydrolase II: A7U43_17655.
(6) 5-Amino-6-(1-D-ribitylamino)uracil + L-3,4-Dihydroxybutan-2-one 4-phosphate <=> 6,7-Dimethyl-8-(D-ribityl)lumazine. 5-Amino-6-(1-D-ribitylamino)uracil + L-3,4-Dihydroxybutan-2-one 4-phosphate <=> 6,7-Dimethyl-8-(D-ribityl)lumazine + 2 H2O + Orthophosphate (R04457, EC 2.5.1.78). Catalysed by 6,7-dimethyl-8-ribityllumazine synthase: A7U43_17650.
(7) 6,7-Dimethyl-8-(D-ribityl)lumazine <=> Riboflavin. 2 6,7-Dimethyl-8-(D-ribityl)lumazine <=> Riboflavin + 5-Amino-6-(1-D-ribitylamino)uracil (R00066, EC 2.5.1.9). Catalysed by riboflavin synthase: A7U43_17675.
(8) Riboflavin <=> FMN. ATP + Riboflavin <=> ADP + FMN (R00549, EC 2.7.1.26). Catalysed by riboflavin kinase / FMN adenylyltransferase: A7U43_19140.
(9) FMN <=> FAD. ATP + FMN <=> Diphosphate + FAD (R00161, EC 2.7.7.2). Catalysed by riboflavin kinase / FMN adenylyltransferase: A7U43_19140.

Reaction sequence 16 (genes listed for only part of it)
(1) Chorismate <=> Isochorismate (R01717, EC 5.4.4.2). Catalysed by isochorismate synthase: A7U43_22800.
(2) Isochorismate <=> 2-Succinyl-5-enolpyruvyl-6-hydroxy-3-cyclohexene-1-carboxylate. Isochorismate + 2-Oxoglutarate <=> 2-Succinyl-5-enolpyruvyl-6-hydroxy-3-cyclohexene-1-carboxylate + CO2 (R08165, EC 2.2.1.9). Catalysed by 2-succinyl-5-enolpyruvyl-6-hydroxy-3-cyclohexene-1-carboxylate synthase: A7U43_26060.
(3) 2-Succinyl-5-enolpyruvyl-6-hydroxy-3-cyclohexene-1-carboxylate <=> (1R,6R)-6-Hydroxy-2-succinylcyclohexa-2,4-diene-1-carboxylate. Reaction R08166.
(4) (1R,6R)-6-Hydroxy-2-succinylcyclohexa-2,4-diene-1-carboxylate <=> 2-Succinylbenzoate. 2-Succinylbenzoate + H2O <=> (1R,6R)-6-Hydroxy-2-succinylcyclohexa-2,4-diene-1-carboxylate (R04031, EC 4.2.1.113). Catalysed by o-succinylbenzoate synthase: A7U43_15770, A7U43_26080.
(5) 2-Succinylbenzoate <=> 2-Succinylbenzoyl-CoA. ATP + 2-Succinylbenzoate + CoA <=> AMP + Diphosphate + 2-Succinylbenzoyl-CoA (R04030, EC 6.2.1.26). Catalysed by o-succinylbenzoate---CoA ligase: A7U43_26195.
(6) 2-Succinylbenzoyl-CoA <=> 1,4-Dihydroxy-2-naphthoyl-CoA. 2-Succinylbenzoyl-CoA <=> 1,4-Dihydroxy-2-naphthoyl-CoA + H2O (R07263, EC 4.1.3.36). Catalysed by naphthoate synthase: A7U43_26155.
(7) 1,4-Dihydroxy-2-naphthoyl-CoA <=> 1,4-Dihydroxy-2-naphthoate. 1,4-Dihydroxy-2-naphthoyl-CoA + H2O <=> 1,4-Dihydroxy-2-naphthoate + CoA (R07262, EC 3.1.2.28). Catalysed by 1,4-dihydroxy-2-naphthoyl-CoA hydrolase: A7U43_15220.
(8) 1,4-Dihydroxy-2-naphthoate + all-trans-Polyprenyl diphosphate <=> Demethylmenaquinol. all-trans-Polyprenyl diphosphate + 1,4-Dihydroxy-2-naphthoate <=> Demethylmenaquinol + Diphosphate + CO2 (R10757, EC 2.5.1.74). Catalysed by 1,4-dihydroxy-2-naphthoate polyprenyltransferase: A7U43_26295.
(9) Demethylmenaquinol <=> Menaquinol. Demethylmenaquinol + S-Adenosyl-L-methionine <=> Menaquinol + S-Adenosyl-L-homocysteine (R09736, EC 2.1.1.163). Catalysed by demethylmenaquinone methyltransferase / 2-methoxy-6-polyprenyl-1,4-benzoquinol methylase: A7U43_26030.

Reaction sequence 17 (genes listed for only part of it)
(1) L-Aspartate <=> 4-Phospho-L-aspartate. Reaction R00480 (A7U43_05370), as in step 1 of reaction sequence 7.
(2) 4-Phospho-L-aspartate <=> L-Aspartate 4-semialdehyde. Reaction R02291 (A7U43_05375), as in step 2 of reaction sequence 7.
(3) L-Aspartate 4-semialdehyde <=> (2S,4S)-4-Hydroxy-2,3,4,5-tetrahydrodipicolinate. L-Aspartate 4-semialdehyde + Pyruvate <=> (2S,4S)-4-Hydroxy-2,3,4,5-tetrahydrodipicolinate + H2O (R10147, EC 4.3.3.7). Catalysed by 4-hydroxy-tetrahydrodipicolinate synthase: A7U43_18950, A7U43_22525.
(4) (2S,4S)-4-Hydroxy-2,3,4,5-tetrahydrodipicolinate <=> 2,3,4,5-Tetrahydrodipicolinate. 2,3,4,5-Tetrahydrodipicolinate + NAD+ + H2O <=> (2S,4S)-4-Hydroxy-2,3,4,5-tetrahydrodipicolinate + NADH + H+ (R04198, EC 1.17.1.8). Catalysed by 4-hydroxy-tetrahydrodipicolinate reductase: A7U43_00465, A7U43_19005. Alternatively: 2,3,4,5-Tetrahydrodipicolinate + NADP+ + H2O <=> (2S,4S)-4-Hydroxy-2,3,4,5-tetrahydrodipicolinate + NADPH + H+ (R04199, EC 1.17.1.8). Catalysed by 4-hydroxy-tetrahydrodipicolinate reductase: A7U43_00465, A7U43_19005.
(5) 2,3,4,5-Tetrahydrodipicolinate <=> LL-2,6-Diaminoheptanedioate. Reaction R07613.
(6) LL-2,6-Diaminoheptanedioate <=> meso-2,6-Diaminoheptanedioate (R02735, EC 5.1.1.7). Catalysed by diaminopimelate epimerase: A7U43_18785.
(7) meso-2,6-Diaminoheptanedioate <=> L-Lysine. meso-2,6-Diaminoheptanedioate <=> L-Lysine + CO2 (R00451, EC 4.1.1.20). Catalysed by diaminopimelate decarboxylase: A7U43_10615.

Reaction sequence 18
(1) Chorismate <=> Anthranilate. Chorismate + Ammonia <=> Anthranilate + Pyruvate + H2O (R00985, EC 4.1.3.27). Catalysed by anthranilate synthase component I: A7U43_16965. Alternatively: Chorismate + L-Glutamine <=> Anthranilate + Pyruvate + L-Glutamate (R00986, EC 4.1.3.27). Catalysed by anthranilate synthase component I: A7U43_16965.
(2) Anthranilate <=> N-(5-Phospho-D-ribosyl)anthranilate. N-(5-Phospho-D-ribosyl)anthranilate + Diphosphate <=> Anthranilate + 5-Phospho-alpha-D-ribose 1-diphosphate (R01073, EC 2.4.2.18). Catalysed by anthranilate phosphoribosyltransferase: A7U43_13630.
(3) N-(5-Phospho-D-ribosyl)anthranilate <=> 1-(2-Carboxyphenylamino)-1-deoxy-D-ribulose 5-phosphate (R03509, EC 5.3.1.24). Catalysed by phosphoribosyl isomerase A: A7U43_17005.
(4) 1-(2-Carboxyphenylamino)-1-deoxy-D-ribulose 5-phosphate <=> Indoleglycerol phosphate. 1-(2-Carboxyphenylamino)-1-deoxy-D-ribulose 5-phosphate <=> Indoleglycerol phosphate + CO2 + H2O (R03508, EC 4.1.1.48). Catalysed by indole-3-glycerol phosphate synthase: A7U43_16955.

This pathway is Biosynthesis of secondary metabolites - Mycobacterium adipatum.
KEGG pathway madi01110
Class: Pathway map
